One subsystem of AGORA2 Helicobacter pylori HLJHP256, a genome-scale metabolic model of Helicobacter pylori HLJHP256, version 2.01: 24 reactions and 33 genes.
Reactions are grouped by the subsystem they have in other AGORA2 strains.

- 1-Pyrroline-4-hydroxy-2-carboxylate + H2O + H+ <=> 2,5-Dioxopentanoate + Ammonium in the cytoplasm. 1-Pyrroline-4-hydroxy-2-carboxylate aminohydrolase (decyclizing) (EC 3.5.4.22), encoded by B441_RS0104175. MetaNetX MNXR93752.
- 5-Deoxyadenosine + H2O => 5-deoxyribose + Adenine in the cytoplasm. 5-deoxyadenosine nuclosidase, no gene assigned.
- N(2)-acetyl-L-ornithine + Carbamoyl phosphate => N-Acetyl-L-citrulline + phosphate in the cytoplasm. N-acetylornithine carbamoyltransferase (EC 2.1.3.9), encoded by WP_017281344.1 or B441_RS0101735. MetaNetX MNXR8742.
- S-Adenosyl-L-methionine + H+ => S-Adenosylmethioninamine + CO2 in the cytoplasm. Adenosylmethionine Decarboxylase (EC 4.1.1.50), no gene assigned. Rhea 15984; KEGG R00178; MetaNetX MNXR95455.
- 4-Guanidinobutanamide + H2O => 4-Guanidinobutanoate + Ammonium in the cytoplasm. amidase (EC 3.5.1.4), encoded by B441_RS0102075. MetaNetX MNXR81677.
- 4-Aminobutanoate + L-arginine <=> 4-Guanidinobutanoate + Ornithine in the cytoplasm. L-Arginine:glycine amidinotransferase, encoded by B441_RS0104230 or WP_017281706.1.
- 2-Oxoglutarate + Ornithine => L-Glutamate 5-semialdehyde + L-glutamate in the cytoplasm. ornithine transaminase (EC 2.6.1.13), no gene assigned. MetaNetX MNXR32050.
- H2O + 2-Phenylacetamide => Ammonium + phenylacetate in the cytoplasm. amidase (EC 3.5.1.4), encoded by B441_RS0102075. MetaNetX MNXR81678.
- Acetamide + H2O => Acetate + Ammonium in the cytoplasm. amidase (EC 3.5.1.4), encoded by B441_RS0102075. MetaNetX MNXR81680.
- Acrylamide + H2O => acrylate + Ammonium in the cytoplasm. amidase (EC 3.5.1.4), encoded by B441_RS0102075. MetaNetX MNXR81681.
- L-arginine + H+ => agmatinium(2+) + CO2 in the cytoplasm. arginine decarboxylase (EC 4.1.1.19), encoded by speA or B441_RS0106505. MetaNetX MNXR778.
- agmatinium(2+) + H2O => N-Carbamoylputrescine + Ammonium in the cytoplasm. Agmantine deiminase (EC 3.5.3.12), encoded by B441_RS0103320 or B441_RS0104820 or WP_017281789.1. MetaNetX MNXR81576.
- creatinine + H2O + H+ <=> N-Methylhydantoin + Ammonium in the cytoplasm. Creatinine iminohydrolase, encoded by B441_RS0107445 or WP_017282154.1 or B441_RS0107435.
- 2-Oxoglutarate + erythro-4-hydroxy-L-glutamate(1-) => 4-hydroxy-2-oxoglutarate(2-) + L-glutamate in the cytoplasm. L-Erythro-4-Hydroxyglutamate:2-Oxoglutarate Aminotransferase (EC 2.6.1.1), encoded by WP_017281123.1 or B441_RS0100255. MetaNetX MNXR33771.
- 4-hydroxy-2-oxoglutarate(2-) <=> glyoxylate + Pyruvate in the cytoplasm. 2-dehydro-3-deoxy-phosphogluconate aldolase (EC 4.1.2.14), encoded by (B441_RS0106150 and B441_RS0106150) or B441_RS0106150. MetaNetX MNXR1487.
- gamma-glutamyl-gamma-butyraldehyde + H2O + NADP+ <=> gamma-glutamyl-gamma aminobutyric acid + 2 H+ + NADPH in the cytoplasm. gamma-glutamyl-gamma aminobutyric acid dehydrogenase (EC 1.2.1.-), encoded by WP_017281886.1 or B441_RS0105660. MetaNetX MNXR2598.
- gamma-glutamyl-gamma-butyraldehyde + H2O + NAD+ <=> gamma-glutamyl-gamma aminobutyric acid + 2 H+ + NADH in the cytoplasm. Gamma-glutamyl-gamma aminobutyric acid dehydrogenase, NAD (EC 1.2.1.-), encoded by WP_017281886.1 or B441_RS0105660. MetaNetX MNXR85589.
- ATP + Reduced glutathione + Spermidine => ADP + Glutathionylspermidine + H+ + phosphate in the cytoplasm. Glutathionylspermidine synthetase (EC 6.3.1.8), encoded by WP_017281437.1. MetaNetX MNXR2823.
- 5-Methylthioadenosine + H2O => 5-Methylthio-D-ribose + Adenine in the cytoplasm. methylthioadenosine nucleosidase (EC 3.2.2.16), no gene assigned. MetaNetX MNXR3638.
- NADP+ + L-proline <=> 1-Pyrroline-5-carboxylate + 2 H+ + NADPH in the cytoplasm. L-ProlineNADP+ 5-oxidoreductase (EC 1.5.1.2), encoded by B441_RS0105845 or WP_017281917.1. MetaNetX MNXR7299.
- NAD+ + L-proline => 1-Pyrroline-5-carboxylate + 2 H+ + NADH in the cytoplasm. L-ProlineNAD+ 5-Oxidoreductase (EC 1.5.1.2, 1.5.99.8), encoded by B441_RS0105845 or WP_017281917.1. Rhea 14108; KEGG R01248; MetaNetX MNXR102303.
- FAD + L-proline => 1-Pyrroline-5-carboxylate + FADH2 + H+ in the cytoplasm. Proline Dehydrogenase (EC 1.5.-.-, 1.5.99.8), encoded by B441_RS0103300. KEGG R10507; MetaNetX MNXR103187.
- trans-4-hydroxy-L-proline + FAD <=> L-1-Pyrroline-3-hydroxy-5-carboxylate + FADH2 + H+ in the cytoplasm. Proline dehydrogenase (trans-4-Hydroxy-L-proline) (EC 1.5.99.8), encoded by B441_RS0103300. MetaNetX MNXR85051.
- H2O + 2 H+ + Urea => CO2 + 2 Ammonium in the cytoplasm. urease (EC 3.5.1.5), encoded by (B441_RS0103200 and B441_RS0103195 and B441_RS0103195) or ((ureG or B441_RS0103220) and (WP_017281549.1 or B441_RS0103215) and B441_RS0103225 and (B441_RS0103210 or WP_017281548.1)) or B441_RS0107680. MetaNetX MNXR84402.

Subsystem: Arginine and proline metabolism